# Cardiolipin Biosynthesis CL(18:4(6Z,9Z,12Z,15Z)/14:0/16:0/18:2(9Z,12Z)) (SMP0659403)

Organism: Rattus norvegicus
Category: Metabolite Pathway / Metabolic
Propagated by homology from SMP0218870

## Description
Cardiolipin (CL) is an important component of the inner mitochondrial membrane where it constitutes about 20% of the total lipid composition. It is essential for the optimal function of numerous enzymes that are involved in mitochondrial energy metabolism (Wikipedia). Cardiolipin biosynthesis occurs mainly in the mitochondria, but there also exists an alternative synthesis route for CDP-diacylglycerol that takes place in the endoplasmic reticulum. This second route may supplement this pathway. All membrane-localized enzymes are coloured dark green in the image. First, dihydroxyacetone phosphate (or glycerone phosphate) from glycolysis is used by the cytosolic enzyme glycerol-3-phosphate dehydrogenase [NAD(+)] to synthesize sn-glycerol 3-phosphate. Second, the mitochondrial outer membrane enzyme glycerol-3-phosphate acyltransferase esterifies an acyl-group to the sn-1 position of sn-glycerol 3-phosphate to form 1-acyl-sn-glycerol 3-phosphate (lysophosphatidic acid or LPA). Third, the enzyme 1-acyl-sn-glycerol-3-phosphate acyltransferase converts LPA into phosphatidic acid (PA or 1,2-diacyl-sn-glycerol 3-phosphate) by esterifying an acyl-group to the sn-2 position of the glycerol backbone. PA is then transferred to the inner mitochondrial membrane to continue cardiolipin synthesis. Fourth, magnesium-dependent phosphatidate cytidylyltransferase catalyzes the conversion of PA into CDP-diacylglycerol. Fifth, CDP-diacylglycerol--glycerol-3-phosphate 3-phosphatidyltransferase synthesizes phosphatidylglycerophosphate (PGP). Sixth, phosphatidylglycerophosphatase and protein-tyrosine phosphatase dephosphorylates PGP to form phosphatidylglycerol (PG). Last, cardiolipin synthase catalyzes the synthesis of cardiolipin by transferring a phosphatidyl group from a second CDP-diacylglycerol to PG. It requires a divalent metal cation cofactor.

## References
PMID 15057822, PMID 22673903, PMID 15489334, PMID 15632090